Glyoxylate and dicarboxylate metabolism in an organism or community that the file does not name
Subsystem of bin28.mdl (vicru93/Community-scale-metabolic-modelling-in-AD), a genome-scale metabolic model of an organism or community that the file does not name. It holds 5 reactions and 8 genes.
The model file names no subsystems; reactions are grouped by the subsystem or pathway that their identifiers have in BiGG, VMH, KEGG or MetaCyc, so a group may be only a fragment of its pathway.

1. hydrogen-peroxide:hydrogen-peroxide oxidoreductase, EC 1.11.1.21, 1.11.1.6
   2 H2O + O2 -> 2 H2O2  (cytosol)
   Genes: bin28.fa_assembly.RAST.CDS.2199 and bin28.fa_assembly.RAST.CDS.2199_mRNA

2. Formate:NAD+ oxidoreductase, EC 1.17.1.9, 1.2.1.2
   NAD + Formate -> NADH + CO2  (cytosol)
   Genes: bin28.fa_assembly.RAST.CDS.775 and bin28.fa_assembly.RAST.CDS.775_mRNA

3. 2-Phosphoglycolate phosphohydrolase, EC 3.1.3.18
   H2O + 2-Phosphoglycolate -> Phosphate + Glycolate  (cytosol)
   Genes: bin28.fa_assembly.RAST.CDS.1041 and bin28.fa_assembly.RAST.CDS.1041_mRNA

4. isocitrate glyoxylate-lyase (succinate-forming), EC 4.1.3.1
   Isocitrate -> Succinate + Glyoxalate  (cytosol)

5. aldehyde dehydrogenase (glyoxylate, NAD)
   H2O + NAD + Glyoxalate <-> NADH + 2 H+ + Oxalate  (cytosol)
   Genes: bin28.fa_assembly.RAST.CDS.1005_mRNA and bin28.fa_assembly.RAST.CDS.1005

Genes: bin28.fa_assembly.RAST.CDS.1005_mRNA, bin28.fa_assembly.RAST.CDS.1005, bin28.fa_assembly.RAST.CDS.2199, bin28.fa_assembly.RAST.CDS.2199_mRNA, bin28.fa_assembly.RAST.CDS.775, bin28.fa_assembly.RAST.CDS.775_mRNA, bin28.fa_assembly.RAST.CDS.1041, bin28.fa_assembly.RAST.CDS.1041_mRNA